Pathway: RNA polymerase - Yersinia pestis KIM10+ (biovar Mediaevalis)
KEGG pathway ypk03020
Organism: Yersinia pestis KIM10+ (biovar Mediaevalis) (Prokaryotes > Bacteria > Enterobacteria > Yersinia)
The steps and any description are KEGG's general ones. This genome's genes are matched to them by orthology.
Class: Genetic Information Processing > Transcription

[Genes]
* rpoB (y0484): RNA polymerase, beta subunit [K03043; EC 2.7.7.6]
* rpoC (y0485): RNA polymerase, beta prime subunit [K03046; EC 2.7.7.6]
* rpoA (y4015): RNA polymerase, alpha subunit [K03040; EC 2.7.7.6]
* rpoZ (y0102): RNA polymerase, omega subunit [K03060; EC 2.7.7.6]
